Vancomycin resistance - Anaplasma marginale Dawn
KEGG pathway amw01502
Organism: Anaplasma marginale Dawn (Prokaryotes > Bacteria > Alphaproteobacteria > Anaplasma)
Genes are placed on KEGG's reference pathway by orthology. The organism may not use every step.
Class: Human Diseases > Drug resistance: antimicrobial

Genes:
U370_00770: D-alanine--D-alanine ligase [K01921; EC 6.3.2.4]
U370_03015: UDP-N-acetylmuramoylalanyl-D-glutamyl-2,6-diaminopimelate--D-alanyl-D-alanine ligase [K01929; EC 6.3.2.10]
U370_04505: phospho-N-acetylmuramoyl-pentapeptide-transferase [K01000; EC 2.7.8.13]
U370_01765: UDP-N-acetylglucosamine--N-acetylmuramyl-(pentapeptide) pyrophosphoryl-UDP N-acetylglucosamine transferase [K02563; EC 2.4.1.227]
